L-methionine biosynthesis II (plants) in an organism or community that the file does not name
Subsystem of output_orthofinder_from_IAI1 (PaulineGHG/aucomana), a genome-scale metabolic model of an organism or community that the file does not name. It holds 4 reactions and 5 genes.

reaction | equation | compartment | EC | gene rule | PMID
HOMOSERKIN-RXN: homoserine kinase | L-homoserine + ATP -> H+ + O-phospho-L-homoserine + ADP | cytosol | - | CP000802_1_0004 | -
CYSPH-RXN: cystathionine gamma-synthase, PLP-dependent | L-cysteine + O-phospho-L-homoserine -> L-cystathionine + phosphate | cytosol | - | CP000802_1_4172 | -
RXN-15131: bifunctional beta-cystathionase, PLP-dependent and regulator of maltose regulon | L-cystathionine -> 2-aminoprop-2-enoate + L-homocysteine | cytosol | - | (CP000802_1_1689) or (CP000802_1_3184) | -
HOMOCYSMET-RXN: 5-methyltetrahydropteroyltriglutamate- homocysteine S-methyltransferase | 5-methyltetrahydropteroyl tri-L-glutamate + L-homocysteine -> tetrahydropteroyl tri-L-glutamate + L-methionine | cytosol | - | CP000802_1_4053 | -

Genes: CP000802_1_4172, CP000802_1_4053, CP000802_1_0004, CP000802_1_1689, CP000802_1_3184